CoA synthesis in Lactobacillus paracasei subsp paracasei Lpp122
Subsystem of AGORA2 Lactobacillus paracasei subsp paracasei Lpp122, a genome-scale metabolic model of Lactobacillus paracasei subsp paracasei Lpp122, version 2.01. It holds 10 reactions and 10 genes.
Reactions are grouped by the subsystem they have in other AGORA2 strains.

- 2-Dehydropantoate ⇌ 3-methyl-2-oxobutanoate + formaldehyde in the cytoplasm. 2 dehydropantoate formaldehyde lyase 3 methyl 2 oxobutanoate forming, encoded by LPP122_RS12120. MetaNetX MNXR7147.
- apoprotein + Coenzyme A → acyl carrier protein + proton + adenosine 3,5-bismonophosphate(4-) in the cytoplasm. acyl-carrier protein synthase (EC 2.7.8.7), encoded by LPP122_RS10795 or LPP122_RS05265 or WP_032775197.1. MetaNetX MNXR81542.
- 2-Dehydropantoate + proton + Nicotinamide adenine dinucleotide phosphate - reduced → Nicotinamide adenine dinucleotide phosphate + (R)-Pantoate in the cytoplasm. 2-dehydropantoate 2-reductase (EC 1.1.1.169), encoded by 1256218.3.243.peg.
- ATP + (R)-Pantothenate → D-4-Phosphopantothenate + ADP + proton in the cytoplasm. Pantothenate Kinase (EC 2.7.1.33), encoded by 1256218.3.2102_7.peg. Rhea 16376; KEGG R03018; MetaNetX MNXR103050.
- D-4-Phosphopantothenate + ATP + L-cysteine → N-((R)-4-Phosphopantothenoyl)-L-cysteine + AMP + proton + Diphosphate in the cytoplasm. Phosphopantothenate-Cysteine Ligase (EC 6.3.2.-, 6.3.2.5), encoded by LPP122_RS12680. Rhea 25159; KEGG R04230; MetaNetX MNXR103120.
- N-((R)-4-Phosphopantothenoyl)-L-cysteine + proton → Carbon dioxide + Pantetheine 4-phosphate in the cytoplasm. Phosphopantothenoylcysteine Decarboxylase (EC 4.1.1.36), encoded by 1256218.3.70.peg. Rhea 16796; KEGG R03269; MetaNetX MNXR103098.
- ATP + proton + Pantetheine 4-phosphate → Dephospho-CoA + Diphosphate in the cytoplasm. Phosphopantetheine Adenylyltransferase (Ec 2.7.7.3), encoded by 1256218.3.360_15.peg. MetaNetX MNXR4514.
- ATP + Dephospho-CoA → ADP + Coenzyme A + proton in the cytoplasm. Dephospho Coenzyme A Kinase (EC 2.7.1.24), encoded by 1256218.3.148_12.peg. Rhea 18248; KEGG R00130; MetaNetX MNXR97762.
- ATP + pantetheine ⇌ ADP + proton + Pantetheine 4-phosphate in the cytoplasm. ATP:Pantothenate 4-Phosphotransferase (EC 2.7.1.33), encoded by 1256218.3.2102_7.peg. MetaNetX MNXR5843.
- D-4-Phosphopantothenate + CTP + L-cysteine → N-((R)-4-Phosphopantothenoyl)-L-cysteine + CMP + proton + Diphosphate in the cytoplasm. (R)-4-Phosphopantothenate:L-Cysteine Ligase Ec:6.3.2.5, encoded by 1256218.3.70.peg. MetaNetX MNXR4400.

Genes: LPP122_RS12120, LPP122_RS10795, LPP122_RS05265, WP_032775197.1, 1256218.3.148_12.peg, 1256218.3.243.peg, 1256218.3.2102_7.peg, 1256218.3.70.peg, LPP122_RS12680, 1256218.3.360_15.peg